AGORA2 Escherichia coli O157 H7 str 2149: Biotin metabolism
Organism: Escherichia coli O157 H7 str 2149
7 reactions and 9 genes.

- L-alanine + H+ + Pimeloyl-CoA ⇌ 8-Amino-7-oxononanoate + CO2 + CoA in the cytosol. 8-amino-7-oxononanoate synthase (EC 2.3.1.47), encoded by A4C44_RS19565.
- 8-Amino-7-oxononanoate + S-Adenosyl-L-methionine ⇌ S-Adenosyl-4-methylthio-2-oxobutanoate + 7,8-Diaminononanoate in the cytosol. adenosylmethionine-8-amino-7-oxononanoate transaminase (EC 2.6.1.62), encoded by A4C44_RS19575.
- ATP + CO2 + 7,8-Diaminononanoate → ADP + Dethiobiotin + 3 H+ + phosphate in the cytosol. dethiobiotin synthase (EC 6.3.3.3), encoded by A4C44_RS19555 or A4C44_RS12800.
- S-Adenosyl-L-methionine + Dethiobiotin + Sulfur → Biotin + 5-Deoxyadenosine + H+ + L-methionine in the cytosol. Biotin synthase (EC 2.8.1.6), encoded by A4C44_RS19570.
- d-biotin d-sulfoxide + H+ + NADH → Biotin + H2O + NAD+ in the cytosol. Biotin sulfoxide reductase (EC 1.-.-.-), encoded by A4C44_RS01290.
- d-biotin d-sulfoxide + H+ + NADPH → Biotin + H2O + NADP+ in the cytosol. Biotin sulfoxide reductase (EC 1.-.-.-), encoded by A4C44_RS01290.
- Holocarboxylase (biotin covalent bound to Lys residue of apoC) + ATP + Bicarbonate → ADP + Carboxybiotin-carboxyl-carrier protein + H+ + phosphate in the cytosol. biotin-carboxyl-carrier-protein:carbon-dioxide ligase (ADP-forming), encoded by unknown gene and A4C44_RS02940 and A4C44_RS02945 and A4C44_RS26295.

Genes: A4C44_RS19575, A4C44_RS19565, A4C44_RS01290, A4C44_RS02940, A4C44_RS02945, A4C44_RS26295, A4C44_RS19570, A4C44_RS19555, A4C44_RS12800